One subsystem of Path2Models BMID000000141669, a genome-scale metabolic model of Geobacillus thermoglucosidasius (strain C56-YS93): 3 reactions and 7 genes.
The model assigns no subsystems; reactions are grouped by the KEGG pathway of their KEGG reaction, so a group may be only a fragment of its pathway. Arrows are two-way because the pipeline did not curate directions.

- H(+) + D-alanyl-D-alanine + ADP + phosphate <-> 2 D-alanine zwitterion + ATP in the intracellular. D-alanine:D-alanine ligase (ADP-forming) (EC 6.3.2.4), encoded by Geoth_3709 or MetaCyc_GHH3_3801_MONOMER.
- pyruvate + D-glutamate <-> D-alanine zwitterion + 2-oxoglutarate in the intracellular. D-Alanine:2-oxoglutarate aminotransferase (EC 2.6.1.21), encoded by Geoth_3156 or MetaCyc_GHH3_1014_MONOMER or MetaCyc_GHH3_3205_MONOMER.
- D-alanine zwitterion <-> L-alanine zwitterion in the intracellular. alanine racemase (EC 5.1.1.1), encoded by Geoth_3701 or MetaCyc_GHH3_3793_MONOMER.

Genes: Geoth_3709, MetaCyc_GHH3_3801_MONOMER, Geoth_3156, MetaCyc_GHH3_1014_MONOMER, MetaCyc_GHH3_3205_MONOMER, Geoth_3701, MetaCyc_GHH3_3793_MONOMER

Subsystem: D-Alanine metabolism